One subsystem of output_orthofinder_from_ec042 (PaulineGHG/aucomana), a genome-scale metabolic model of an organism or community that the file does not name: 6 reactions and 8 genes.

1. aspartate-semialdehyde dehydrogenase
   NADP+ + L-aspartate 4-semialdehyde + phosphate <-> L-aspartyl-4-phosphate + NADPH + H+  (cytosol)
   Genes: UTI89_C3942

2. bifunctional aspartokinase/homoserine dehydrogenase II]
   L-aspartate + ATP -> L-aspartyl-4-phosphate + ADP  (cytosol)
   Genes: (UTI89_C4525) or (UTI89_C4592) or (UTI89_C0002)

3. diaminopimelate epimerase
   L,L-diaminopimelate <-> meso-diaminopimelate  (cytosol)
   Genes: UTI89_C4372

4. diaminopimelate decarboxylase
   meso-diaminopimelate + H+ -> L-lysine + CO2  (cytosol)
   Genes: UTI89_C3242

5. dihydrodipicolinate synthase
   pyruvate + L-aspartate 4-semialdehyde -> (2S,4S)-4-hydroxy-2,3,4,5-tetrahydrodipicolinate + H2O + H+  (cytosol)
   Genes: UTI89_C2805

6. dihydrodipicolinate reductase
   (2S,4S)-4-hydroxy-2,3,4,5-tetrahydrodipicolinate + NAD(P)H + H+ -> (S)-2,3,4,5-tetrahydrodipicolinate + NAD(P)+ + H2O  (cytosol)
   Genes: UTI89_C0034

Subsystem: L-lysine biosynthesis II